Pathway: Biosynthesis of cofactors - Thiothrix unzii (part 2 of 2)
KEGG pathway tun01240
Organism: Thiothrix unzii (Prokaryotes > Bacteria > other Gammaproteobacteria > Thiothrix)
Derived from the reference map by orthology, which does not show that the pathway is active here.
Only part of this genome's gene assignments is listed here.

Ubiquinone biosynthesis, O2-independent, prokaryotes, chorismate (+ polyprenyl-PP) => ubiquinol (module M00989, partly present):
5) 2-Polyprenyl-6-hydroxyphenol => 2-Polyprenyl-6-methoxyphenol. Reaction R08769 (ubiG, J9260_17520), as in step 5 of module M00117.
6) 2-Polyprenyl-6-methoxyphenol => 2-Methoxy-6-all-trans-polyprenyl-1,4-benzoquinol. 2-Polyprenyl-6-methoxyphenol + Prephenate + Acceptor <=> 2-Methoxy-6-all-trans-polyprenyl-1,4-benzoquinol + Phenylpyruvate + CO2 + Reduced acceptor (R13440, EC 1.97.1.15). Catalysed by 2-(all-trans-polyprenyl)phenol 6-hydroxylase (prephenate) UbiU: J9260_06290; 2-(all-trans-polyprenyl)phenol 6-hydroxylase (prephenate) UbiV: J9260_06295.
7) 2-Methoxy-6-all-trans-polyprenyl-1,4-benzoquinol => 5-Methoxy-2-methyl-3-(all-trans-polyprenyl)benzene-1,4-diol. Reaction R09737 (ubiE), as in step 7 of module M00117.
8) 5-Methoxy-2-methyl-3-(all-trans-polyprenyl)benzene-1,4-diol => 3-Demethylubiquinol. 5-Methoxy-2-methyl-3-(all-trans-polyprenyl)benzene-1,4-diol + Prephenate + Acceptor <=> 3-Demethylubiquinol + Phenylpyruvate + CO2 + Reduced acceptor (R13441, EC 1.97.1.15). Catalysed by 2-(all-trans-polyprenyl)phenol 6-hydroxylase (prephenate) UbiU: J9260_06290; 2-(all-trans-polyprenyl)phenol 6-hydroxylase (prephenate) UbiV: J9260_06295.
9) 3-Demethylubiquinol => Ubiquinol. Reaction R12657 (ubiG, J9260_17520), as in step 9 of module M00117.

Cobalamin biosynthesis, cobyrinate a,c-diamide => cobalamin (module M00122, partly present):
1) Cob(II)yrinate a,c diamide => Adenosyl cobyrinate a,c diamide. 2 ATP + 2 Cob(II)yrinate a,c diamide + [Reduced NADPH---hemoprotein reductase] <=> 2 Triphosphate + 2 Adenosyl cobyrinate a,c diamide + [Oxidized NADPH---hemoprotein reductase] (R12184, EC 2.5.1.17). Catalysed by cob(I)alamin adenosyltransferase: cobO (J9260_16870).
2) Adenosyl cobyrinate a,c diamide => Adenosyl cobyrinate hexaamide. Reaction R05225.
3) Adenosyl cobyrinate hexaamide => Adenosyl cobinamide. Reaction R07302.
4) Adenosyl cobinamide => Adenosyl cobinamide phosphate. Adenosyl cobinamide + ATP <=> Adenosyl cobinamide phosphate + ADP (R05221, EC 2.7.1.156). Catalysed by adenosylcobinamide kinase / adenosylcobinamide-phosphate guanylyltransferase: cobU (J9260_16855). Alternatively: Adenosyl cobinamide + GTP <=> Adenosyl cobinamide phosphate + GDP (R06558, EC 2.7.1.156). Catalysed by adenosylcobinamide kinase / adenosylcobinamide-phosphate guanylyltransferase: cobU.
5) Adenosyl cobinamide phosphate => Adenosine-GDP-cobinamide. Adenosyl cobinamide phosphate + GTP <=> Adenosine-GDP-cobinamide + Diphosphate (R05222, EC 2.7.7.62). Catalysed by adenosylcobinamide kinase / adenosylcobinamide-phosphate guanylyltransferase: cobU.
6) New starting compound: Dimethylbenzimidazole => N1-(5-Phospho-alpha-D-ribosyl)-5,6-dimethylbenzimidazole. Nicotinate D-ribonucleotide + Dimethylbenzimidazole <=> Nicotinate + N1-(5-Phospho-alpha-D-ribosyl)-5,6-dimethylbenzimidazole + H+ (R04148, EC 2.4.2.21). Catalysed by nicotinate-nucleotide--dimethylbenzimidazole phosphoribosyltransferase: cobT (J9260_16850).
7) N1-(5-Phospho-alpha-D-ribosyl)-5,6-dimethylbenzimidazole => alpha-Ribazole. N1-(5-Phospho-alpha-D-ribosyl)-5,6-dimethylbenzimidazole + H2O <=> alpha-Ribazole + Orthophosphate (R04594, EC 3.1.3.73). Catalysed by alpha-ribazole phosphatase: J9260_06855, J9260_14490.
8) Adenosine-GDP-cobinamide + alpha-Ribazole => Cobamide coenzyme. Cobamide coenzyme + GMP <=> Adenosine-GDP-cobinamide + alpha-Ribazole (R05223, EC 2.7.8.26). Catalysed by adenosylcobinamide-GDP ribazoletransferase: J9260_06860, J9260_16835.

Tetrahydrofolate biosynthesis, mediated by ribA and trpF, GTP => THF (module M00840, partly present):
1) GTP => 2,5-Diamino-6-(5-phospho-D-ribosylamino)pyrimidin-4(3H)-one. Reaction R00425 (ribB), as in step 1 of module M00125.
2) 2,5-Diamino-6-(5-phospho-D-ribosylamino)pyrimidin-4(3H)-one => Dihydroneopterin phosphate. Reaction R11072.
3) Dihydroneopterin phosphate => 7,8-Dihydroneopterin. Reaction R04621.
4) 7,8-Dihydroneopterin => 6-(Hydroxymethyl)-7,8-dihydropterin. 7,8-Dihydroneopterin <=> Glycolaldehyde + 6-(Hydroxymethyl)-7,8-dihydropterin (R03504, EC 4.1.2.25). Catalysed by 7,8-dihydroneopterin aldolase/epimerase/oxygenase: folB (J9260_03130).
5) 6-(Hydroxymethyl)-7,8-dihydropterin => 6-Hydroxymethyl-7,8-dihydropterin diphosphate. ATP + 6-(Hydroxymethyl)-7,8-dihydropterin <=> AMP + 6-Hydroxymethyl-7,8-dihydropterin diphosphate (R03503, EC 2.7.6.3). Catalysed by 2-amino-4-hydroxy-6-hydroxymethyldihydropteridine diphosphokinase: folK (J9260_03125), folK (J9260_06790).
6) From the product of step 4: 6-(Hydroxymethyl)-7,8-dihydropterin => Dihydropteroate. 6-(Hydroxymethyl)-7,8-dihydropterin + 4-Aminobenzoate <=> Dihydropteroate + H2O (R03066, EC 2.5.1.15). Catalysed by dihydropteroate synthase: folP (J9260_03680).
7) From the product of step 5: 6-Hydroxymethyl-7,8-dihydropterin diphosphate => Dihydropteroate. 6-Hydroxymethyl-7,8-dihydropterin diphosphate + 4-Aminobenzoate <=> Diphosphate + Dihydropteroate (R03067, EC 2.5.1.15). Catalysed by dihydropteroate synthase: folP.
8) Dihydropteroate => Dihydrofolate. ATP + Dihydropteroate + L-Glutamate <=> ADP + Orthophosphate + Dihydrofolate (R02237, EC 6.3.2.12, 6.3.2.17). Catalysed by dihydrofolate synthase / folylpolyglutamate synthase: folC (J9260_12990).
9) Dihydrofolate <=> Tetrahydrofolate. Tetrahydrofolate + NAD+ <=> Dihydrofolate + NADH + H+ (R00936, EC 1.5.1.3). Catalysed by dihydrofolate reductase: folA (J9260_04750). Alternatively: Tetrahydrofolate + NADP+ <=> Dihydrofolate + NADPH + H+ (R00939, EC 1.5.1.3). Catalysed by dihydrofolate reductase: folA.

De novo pyrimidine biosynthesis, glutamine (+ PRPP) => UMP (module M00051, partly present):
1) L-Glutamine => Carbamoyl phosphate. 2 ATP + L-Glutamine + HCO3- + H2O <=> 2 ADP + Orthophosphate + L-Glutamate + Carbamoyl phosphate (R00575, EC 6.3.5.5). Catalysed by carbamoyl-phosphate synthase large subunit: carB (J9260_06845); carbamoyl-phosphate synthase small subunit: carA (J9260_06840).
2) Carbamoyl phosphate => N-Carbamoyl-L-aspartate. Carbamoyl phosphate + L-Aspartate <=> Orthophosphate + N-Carbamoyl-L-aspartate (R01397, EC 2.1.3.2). Catalysed by aspartate carbamoyltransferase catalytic subunit: J9260_16160.
3) N-Carbamoyl-L-aspartate => (S)-Dihydroorotate. (S)-Dihydroorotate + H2O <=> N-Carbamoyl-L-aspartate (R01993, EC 3.5.2.3). Catalysed by dihydroorotase: J9260_04755, J9260_16155.
4) (S)-Dihydroorotate => Orotate. (S)-Dihydroorotate + Quinone <=> Orotate + Hydroquinone (R01868, EC 1.3.5.2). Catalysed by dihydroorotate dehydrogenase: J9260_09680.
5) Orotate + 5-Phospho-alpha-D-ribose 1-diphosphate => Orotidine 5'-phosphate. Orotidine 5'-phosphate + Diphosphate <=> Orotate + 5-Phospho-alpha-D-ribose 1-diphosphate (R01870, EC 2.4.2.10). Catalysed by orotate phosphoribosyltransferase: pyrE (J9260_08670).
6) Orotidine 5'-phosphate => UMP. Orotidine 5'-phosphate <=> UMP + CO2 (R00965, EC 4.1.1.23). Catalysed by orotidine-5'-phosphate decarboxylase: pyrF (J9260_08050).

Pyridoxal phosphate biosynthesis, erythrose-4P => pyridoxal-P (module M00124, partly present):
1) D-Erythrose 4-phosphate <=> 4-Phospho-D-erythronate. Reaction R01825.
2) 4-Phospho-D-erythronate <=> 2-Oxo-3-hydroxy-4-phosphobutanoate. 4-Phospho-D-erythronate + NAD+ <=> 2-Oxo-3-hydroxy-4-phosphobutanoate + NADH + H+ (R04210, EC 1.1.1.290). Catalysed by erythronate-4-phosphate dehydrogenase: J9260_06310.
3) 2-Oxo-3-hydroxy-4-phosphobutanoate <=> O-Phospho-4-hydroxy-L-threonine. O-Phospho-4-hydroxy-L-threonine + 2-Oxoglutarate <=> 2-Oxo-3-hydroxy-4-phosphobutanoate + L-Glutamate (R05085, EC 2.6.1.52). Catalysed by phosphoserine aminotransferase: serC (J9260_06320), serC (J9260_07285).
4) O-Phospho-4-hydroxy-L-threonine => 2-Amino-3-oxo-4-phosphonooxybutyrate. O-Phospho-4-hydroxy-L-threonine + NAD+ <=> 2-Amino-3-oxo-4-phosphonooxybutyrate + NADH + H+ (R05681, EC 1.1.1.262). Catalysed by 4-hydroxythreonine-4-phosphate dehydrogenase: pdxA (J9260_02920).
5) 2-Amino-3-oxo-4-phosphonooxybutyrate => 3-Amino-2-oxopropyl phosphate. 2-Amino-3-oxo-4-phosphonooxybutyrate <=> 3-Amino-2-oxopropyl phosphate + CO2 (R07406, EC 1.1.1.262). Catalysed by 4-hydroxythreonine-4-phosphate dehydrogenase: pdxA.
6) 3-Amino-2-oxopropyl phosphate => Pyridoxine phosphate. 3-Amino-2-oxopropyl phosphate + 1-Deoxy-D-xylulose 5-phosphate <=> Pyridoxine phosphate + Orthophosphate + 2 H2O (R05838, EC 2.6.99.2). Catalysed by pyridoxine 5-phosphate synthase: pdxJ (J9260_07745).
7) Pyridoxine phosphate => Pyridoxal phosphate. Pyridoxine phosphate + Oxygen <=> Hydrogen peroxide + Pyridoxal phosphate (R00278, EC 1.4.3.5). Catalysed by pyridoxamine 5'-phosphate oxidase: pdxH (J9260_15920).

Thiamine biosynthesis, prokaryotes, AIR (+ DXP/glycine) => TMP/TPP (module M00895, partly present):
1) Sulfur-carrier protein => Adenylyl-[sulfur-carrier protein]. Reaction R07459.
2) Adenylyl-[sulfur-carrier protein] => Thiocarboxy-[sulfur-carrier protein]. Reaction R07461.
3) New starting compound: Glycine => Iminoglycine. Glycine + Oxygen <=> Iminoglycine + Hydrogen peroxide (R07463, EC 1.4.3.19). Catalysed by glycine oxidase: J9260_14710.
4) 1-Deoxy-D-xylulose 5-phosphate + Iminoglycine + Thiocarboxy-[sulfur-carrier protein] => 2-[(2R,5Z)-2-Carboxy-4-methylthiazol-5(2H)-ylidene]ethyl phosphate. 1-Deoxy-D-xylulose 5-phosphate + Iminoglycine + Thiocarboxy-[sulfur-carrier protein] <=> 2-[(2R,5Z)-2-Carboxy-4-methylthiazol-5(2H)-ylidene]ethyl phosphate + Sulfur-carrier protein + 2 H2O (R10247, EC 2.8.1.10). Catalysed by thiazole synthase: J9260_14310.
5) 2-[(2R,5Z)-2-Carboxy-4-methylthiazol-5(2H)-ylidene]ethyl phosphate => 2-(2-Carboxy-4-methylthiazol-5-yl)ethyl phosphate. Reaction R09977.
6) New starting compound: Aminoimidazole ribotide => 4-Amino-2-methyl-5-(phosphooxymethyl)pyrimidine. Aminoimidazole ribotide + S-Adenosyl-L-methionine <=> 4-Amino-2-methyl-5-(phosphooxymethyl)pyrimidine + 5'-Deoxyadenosine + L-Methionine + Formate + CO (R03472, EC 4.1.99.17). Catalysed by phosphomethylpyrimidine synthase: thiC (J9260_02405).
7) 4-Amino-2-methyl-5-(phosphooxymethyl)pyrimidine => 4-Amino-5-hydroxymethyl-2-methylpyrimidine diphosphate. ATP + 4-Amino-2-methyl-5-(phosphooxymethyl)pyrimidine <=> ADP + 4-Amino-5-hydroxymethyl-2-methylpyrimidine diphosphate (R04509, EC 2.7.4.7). Catalysed by hydroxymethylpyrimidine/phosphomethylpyrimidine kinase: J9260_14550.
8) 4-Amino-5-hydroxymethyl-2-methylpyrimidine diphosphate + 2-(2-Carboxy-4-methylthiazol-5-yl)ethyl phosphate => Thiamin monophosphate. 4-Amino-5-hydroxymethyl-2-methylpyrimidine diphosphate + 2-(2-Carboxy-4-methylthiazol-5-yl)ethyl phosphate <=> Thiamin monophosphate + Diphosphate + CO2 (R10712, EC 2.5.1.3). Catalysed by thiamine-phosphate pyrophosphorylase: J9260_14545.
9) Thiamin monophosphate => Thiamin diphosphate. ATP + Thiamin monophosphate <=> ADP + Thiamin diphosphate (R00617, EC 2.7.4.16). Catalysed by thiamine-monophosphate kinase: thiL (J9260_07510).

Pantothenate biosynthesis, valine/L-aspartate => pantothenate (module M00119, partly present):
1) L-Valine <=> 3-Methyl-2-oxobutanoic acid. L-Valine + 2-Oxoglutarate <=> 3-Methyl-2-oxobutanoic acid + L-Glutamate (R01214, EC 2.6.1.42). Catalysed by branched-chain amino acid aminotransferase: ilvE (J9260_01180), J9260_01620.
2) 3-Methyl-2-oxobutanoic acid => 2-Dehydropantoate. 5,10-Methylenetetrahydrofolate + 3-Methyl-2-oxobutanoic acid + H2O <=> Tetrahydrofolate + 2-Dehydropantoate (R01226, EC 2.1.2.11). Catalysed by 3-methyl-2-oxobutanoate hydroxymethyltransferase: panB (J9260_10925).
3) 2-Dehydropantoate => (R)-Pantoate. Reaction R02472.
4) New starting compound: L-Aspartate => beta-Alanine. L-Aspartate <=> beta-Alanine + CO2 (R00489, EC 4.1.1.11). Catalysed by aspartate 1-decarboxylase: J9260_10915.
5) (R)-Pantoate + beta-Alanine => Pantothenate. ATP + (R)-Pantoate + beta-Alanine <=> AMP + Diphosphate + Pantothenate (R02473, EC 6.3.2.1). Catalysed by pantoate--beta-alanine ligase: J9260_10920.

C1-unit interconversion, prokaryotes (module M00140, partly present):
1) Tetrahydrofolate => 5,10-Methylenetetrahydrofolate. 5,10-Methylenetetrahydrofolate + Glycine + H2O <=> Tetrahydrofolate + L-Serine (R00945, EC 2.1.2.1). Catalysed by glycine hydroxymethyltransferase: J9260_08635.
2) 5,10-Methylenetetrahydrofolate <=> 5,10-Methenyltetrahydrofolate. 5,10-Methylenetetrahydrofolate + NADP+ <=> 5,10-Methenyltetrahydrofolate + NADPH (R01220, EC 1.5.1.5). Catalysed by methylenetetrahydrofolate dehydrogenase (NADP+) / methenyltetrahydrofolate cyclohydrolase: folD (J9260_04100).
3) 5,10-Methenyltetrahydrofolate <=> 10-Formyltetrahydrofolate. 5,10-Methenyltetrahydrofolate + H2O <=> 10-Formyltetrahydrofolate + H+ (R01655, EC 3.5.4.9). Catalysed by methylenetetrahydrofolate dehydrogenase (NADP+) / methenyltetrahydrofolate cyclohydrolase: folD.
4) 10-Formyltetrahydrofolate => Tetrahydrofolate. Reaction R00943.

Further reactions:
Cobalt-precorrin 8 <=> Cobyrinate (R05814, EC 5.4.99.60). Catalysed by precorrin-8X/cobalt-precorrin-8 methylmutase: J9260_15910.
Cobyrinate => Cob(II)yrinate a,c diamide. Cobyrinate + 2 L-Glutamine + 2 ATP + 2 H2O <=> Cob(II)yrinate a,c diamide + 2 L-Glutamate + 2 ADP + 2 Orthophosphate (R05815, EC 6.3.5.11). Catalysed by cobyrinic acid a,c-diamide synthase: J9260_09550.
Precorrin 8X <=> Hydrogenobyrinate (R05177, EC 5.4.99.61). Catalysed by precorrin-8X/cobalt-precorrin-8 methylmutase: J9260_15910.
Hydrogenobyrinate => Hydrogenobyrinate a,c diamide. Hydrogenobyrinate + 2 L-Glutamine + 2 ATP + 2 H2O <=> Hydrogenobyrinate a,c diamide + 2 Orthophosphate + 2 L-Glutamate + 2 ADP (R05224, EC 6.3.5.9). Catalysed by cobyrinic acid a,c-diamide synthase: J9260_09550.
1,4-Dihydroxy-2-naphthoate + all-trans-Polyprenyl diphosphate => Demethylmenaquinol. all-trans-Polyprenyl diphosphate + 1,4-Dihydroxy-2-naphthoate <=> Demethylmenaquinol + Diphosphate + CO2 (R10757, EC 2.5.1.74). Catalysed by 1,4-dihydroxy-2-naphthoate polyprenyltransferase: J9260_16880.
Demethylmenaquinol => Menaquinol. Demethylmenaquinol + S-Adenosyl-L-methionine <=> Menaquinol + S-Adenosyl-L-homocysteine (R09736, EC 2.1.1.163). Catalysed by demethylmenaquinone methyltransferase / 2-methoxy-6-polyprenyl-1,4-benzoquinol methylase: ubiE.
Coproporphyrin III => Fe-coproporphyrin III. Fe-coproporphyrin III + 2 H+ <=> Coproporphyrin III + Fe2+ (R11329, EC 4.99.1.9). Catalysed by protoporphyrin/coproporphyrin ferrochelatase: J9260_17725.
D-Mannose 1-phosphate => GDP-mannose. GTP + D-Mannose 1-phosphate <=> Diphosphate + GDP-mannose (R00885, EC 2.7.7.13). Catalysed by mannose-1-phosphate guanylyltransferase: J9260_02240.
D-Glucose 1-phosphate => UDP-glucose. UTP + D-Glucose 1-phosphate <=> Diphosphate + UDP-glucose (R00289, EC 2.7.7.9). Catalysed by UTP--glucose-1-phosphate uridylyltransferase: galU (J9260_11840).
UDP-glucose => UDP-glucuronate. UDP-glucose + H2O + 2 NAD+ <=> UDP-glucuronate + 2 NADH + 2 H+ (R00286, EC 1.1.1.22). Catalysed by UDPglucose 6-dehydrogenase: J9260_12805.
8-Amino-7-(carboxyamino)nonanoate => Dethiobiotin. 8-Amino-7-(carboxyamino)nonanoate + ATP <=> Dethiobiotin + ADP + Orthophosphate (R12934, EC 6.3.3.3). Catalysed by dethiobiotin synthetase: bioD.
4-Amino-4-deoxychorismate => 4-Aminobenzoate. 4-Amino-4-deoxychorismate <=> 4-Aminobenzoate + Pyruvate (R05553, EC 4.1.3.38). Catalysed by 4-amino-4-deoxychorismate lyase: pabC (J9260_07990).
Phylloquinone => Phylloquinol. Phylloquinone + NADH + H+ <=> Phylloquinol + NAD+ (R03816, EC 1.6.5.2). Catalysed by NAD(P)H dehydrogenase (quinone): J9260_17330; NAD(P)H dehydrogenase (quinone): wrbA (J9260_05330).
GTP => 7,8-Dihydroneopterin 3'-triphosphate. GTP + H2O <=> 7,8-Dihydroneopterin 3'-triphosphate + Formate (R00424, EC 3.5.4.16). Catalysed by GTP cyclohydrolase IA: folE (J9260_07170); GTP cyclohydrolase IB: J9260_17355.
7,8-Dihydroneopterin 3'-triphosphate => 6-Pyruvoyltetrahydropterin. 7,8-Dihydroneopterin 3'-triphosphate <=> 6-Pyruvoyltetrahydropterin + Triphosphate (R04286, EC 4.2.3.12). Catalysed by 6-pyruvoyltetrahydropterin/6-carboxytetrahydropterin synthase: queD (J9260_02265).
4-Methyl-5-(2-phosphooxyethyl)thiazole + 4-Amino-5-hydroxymethyl-2-methylpyrimidine diphosphate => Thiamin monophosphate. 4-Amino-5-hydroxymethyl-2-methylpyrimidine diphosphate + 4-Methyl-5-(2-phosphooxyethyl)thiazole <=> Diphosphate + Thiamin monophosphate (R03223, EC 2.5.1.3). Catalysed by thiamine-phosphate pyrophosphorylase: J9260_14545.
Menaquinone => Menaquinol. Menaquinone + H+ + NADH <=> Menaquinol + NAD+ (R02964, EC 1.6.5.2). Catalysed by NAD(P)H dehydrogenase (quinone): J9260_17330; NAD(P)H dehydrogenase (quinone): wrbA.
NAD+ => NADP+. ATP + NAD+ <=> ADP + NADP+ (R00104, EC 2.7.1.23). Catalysed by NAD+ kinase: J9260_09515.
Dihydrofolate <=> Folate. Dihydrofolate + NAD+ <=> Folate + NADH + H+ (R02235, EC 1.5.1.3). Catalysed by dihydrofolate reductase: folA.
Folate => Tetrahydrofolate. Tetrahydrofolate + 2 NAD+ <=> Folate + 2 NADH + 2 H+ (R00937, EC 1.5.1.3). Catalysed by dihydrofolate reductase: folA.
Tetrahydrofolate <=> THF-L-glutamate. ATP + Tetrahydrofolate + L-Glutamate <=> ADP + Orthophosphate + THF-L-glutamate (R00942, EC 6.3.2.17). Catalysed by dihydrofolate synthase / folylpolyglutamate synthase: folC.
Folate => Tetrahydrofolate. Tetrahydrofolate + 2 NADP+ <=> Folate + 2 NADPH + 2 H+ (R00940, EC 1.5.1.3). Catalysed by dihydrofolate reductase: folA.
Dihydrofolate <=> Folate. Dihydrofolate + NADP+ <=> Folate + NADPH + H+ (R02236, EC 1.5.1.3). Catalysed by dihydrofolate reductase: folA.
UDP-glucuronate <=> UDP-D-galacturonate (R01385, EC 5.1.3.6). Catalysed by UDP-glucuronate 4-epimerase: J9260_00690.
4-Amino-5-hydroxymethyl-2-methylpyrimidine => 4-Amino-2-methyl-5-(phosphooxymethyl)pyrimidine. ATP + 4-Amino-5-hydroxymethyl-2-methylpyrimidine <=> ADP + 4-Amino-2-methyl-5-(phosphooxymethyl)pyrimidine (R03471, EC 2.7.1.49). Catalysed by hydroxymethylpyrimidine/phosphomethylpyrimidine kinase: J9260_14550.
Enzyme N6-(dihydrolipoyl)lysine <=> Enzyme N6-(lipoyl)lysine. Enzyme N6-(dihydrolipoyl)lysine + NAD+ <=> Enzyme N6-(lipoyl)lysine + NADH + H+ (R07618, EC 1.8.1.4). Catalysed by dihydrolipoyl dehydrogenase: lpdA (J9260_03885), lpdA (J9260_04470).
L-Methionine => S-Adenosyl-L-methionine. Orthophosphate + Diphosphate + S-Adenosyl-L-methionine <=> ATP + L-Methionine + H2O (R00177, EC 2.5.1.6). Catalysed by S-adenosylmethionine synthetase: metK (J9260_14505).
Cob(I)alamin => Cobamide coenzyme. ATP + Cob(I)alamin <=> Triphosphate + Cobamide coenzyme (R01492, EC 2.5.1.17). Catalysed by cob(I)alamin adenosyltransferase: cobO.
Biopterin => Tetrahydrobiopterin. Tetrahydrobiopterin + 2 NADP+ <=> Biopterin + 2 NADPH + 2 H+ (R01812, EC 1.5.1.33). Catalysed by pteridine reductase: J9260_14235.
L-Cysteine => [Enzyme]-S-sulfanylcysteine. [Enzyme]-cysteine + L-Cysteine <=> [Enzyme]-S-sulfanylcysteine + L-Alanine (R07460, EC 2.8.1.7). Catalysed by cysteine desulfurase: nifS (J9260_05660), J9260_12285.
Biopterin => 7,8-Dihydrobiopterin. 7,8-Dihydrobiopterin + NADP+ <=> Biopterin + NADPH + H+ (R12644, EC 1.5.1.33). Catalysed by pteridine reductase: J9260_14235.
7,8-Dihydrobiopterin => Tetrahydrobiopterin. Tetrahydrobiopterin + NADP+ <=> 7,8-Dihydrobiopterin + NADPH + H+ (R11765, EC 1.5.1.3, 1.5.1.33). Catalysed by dihydrofolate reductase: folA; pteridine reductase: J9260_14235.
THF-polyglutamate <=> THF-polyglutamate. ATP + THF-polyglutamate(n) + L-Glutamate <=> ADP + Orthophosphate + THF-polyglutamate(n+1) (R04241, EC 6.3.2.17). Catalysed by dihydrofolate synthase / folylpolyglutamate synthase: folC.

Modules complete in this genome:
Riboflavin biosynthesis, plants and bacteria, GTP => riboflavin/FMN/FAD (M00125)
Adenine ribonucleotide biosynthesis, IMP => ADP,ATP (M00049)
Pyrimidine ribonucleotide biosynthesis, UMP => UDP/UTP,CDP/CTP (M00052)
NAD biosynthesis, aspartate => quinolinate => NAD (M00115)
Ubiquinone biosynthesis, prokaryotes, chorismate (+ polyprenyl-PP) => ubiquinol (M00117)
Glutathione biosynthesis, glutamate => glutathione (M00118)
Coenzyme A biosynthesis, pantothenate => CoA (M00120)
Heme biosynthesis, plants and bacteria, glutamate => heme (M00121)
Biotin biosynthesis, pimeloyl-ACP/CoA => biotin (M00123)
Pimeloyl-ACP biosynthesis, BioC-BioH pathway, malonyl-ACP => pimeloyl-ACP (M00572)
Siroheme biosynthesis, glutamyl-tRNA => siroheme (M00846)
Lipoic acid biosynthesis, plants and bacteria, octanoyl-ACP => dihydrolipoyl-E2/H (M00881)
Molybdenum cofactor biosynthesis, GTP => molybdenum cofactor (M00880)
